One subsystem of SRR9220417.asm1 (Gibbons-Lab/2021_microbiome_course_data), a genome-scale metabolic model of an organism or community that the file does not name: 19 reactions and 18 genes.
The model file names no subsystems; reactions are grouped by the subsystem or pathway that their identifiers have in BiGG, VMH, KEGG or MetaCyc, so a group may be only a fragment of its pathway.

1. 3-deoxy-D-arabino-heptulosonate 7-phosphate synthetase, EC 2.5.1.54
   D-Erythrose 4-phosphate + H2O + Phosphoenolpyruvate => 2-Dehydro-3-deoxy-D-arabino-heptonate 7-phosphate + Phosphate  (cytosol)
   Genes: k141_64_14 or k141_96_57

2. 3-dehydroquinate synthase, EC 4.2.3.4
   2-Dehydro-3-deoxy-D-arabino-heptonate 7-phosphate => 3-Dehydroquinate + Phosphate  (cytosol)
   Genes: k141_64_12

3. 3-dehydroquinate dehydratase, irreversible, EC 4.2.1.10
   3-Dehydroquinate => 3-Dehydroshikimate + H2O  (cytosol)
   Genes: k141_64_12 or k141_64_7 or k141_99_5

4. Shikimate dehydrogenase, EC 1.1.1.25, 1.1.1.282
   3-Dehydroshikimate + H+ + NADPH <=> NADP+ + Shikimate  (cytosol)
   Genes: k141_64_12 or k141_64_8

5. Shikimate kinase, EC 2.7.1.71
   ATP + Shikimate => ADP + H+ + Shikimate 5-phosphate  (cytosol)
   Genes: k141_64_12 or k141_65_25

6. 3-phosphoshikimate 1-carboxyvinyltransferase, EC 2.5.1.19
   Phosphoenolpyruvate + Shikimate 5-phosphate <=> 5-O-(1-Carboxyvinyl)-3-phosphoshikimate + Phosphate  (cytosol)
   Genes: k141_64_11 or k141_64_12 or k141_64_13

7. Chorismate synthase, EC 4.2.3.5
   5-O-(1-Carboxyvinyl)-3-phosphoshikimate => Chorismate + Phosphate  (cytosol)
   Genes: k141_64_10

8. Chorismate mutase, EC 5.4.99.5
   Chorismate => Prephenate  (cytosol)
   Genes: k141_64_14 or k141_64_9

9. Prephenate dehydrogenase, EC 1.3.1.12
   NAD+ + Prephenate => 3-(4-Hydroxyphenyl)pyruvate + CO2 + NADH  (cytosol)
   Genes: k141_64_13

10. Tyrosine transaminase, EC 2.6.1.1, 2.6.1.5, 2.6.1.57, 2.6.1.9
   2-Oxoglutarate + L-Tyrosine <=> 3-(4-Hydroxyphenyl)pyruvate + L-Glutamate  (cytosol)
   Genes: k141_105_1 or k141_23_46 or k141_44_2 or k141_66_8 or k141_67_5 or k141_67_7 or k141_70_8

11. Tyrosine transaminase  irreversible, EC 2.6.1.1, 2.6.1.5, 2.6.1.57, 2.6.1.9
   3-(4-Hydroxyphenyl)pyruvate + L-Glutamate => 2-Oxoglutarate + L-Tyrosine  (cytosol)
   Genes: k141_66_8

12. Phenylalanine transaminase, EC 2.6.1.1, 2.6.1.5, 2.6.1.57, 2.6.1.9
   2-Oxoglutarate + L-Phenylalanine <=> L-Glutamate + Phenylpyruvate  (cytosol)
   Genes: k141_105_1 or k141_23_46 or k141_44_2 or k141_66_8 or k141_67_5 or k141_67_7 or k141_70_8

13. Prephenate dehydrogenase  NADP, EC 1.3.1.13
   NADP+ + Prephenate => 3-(4-Hydroxyphenyl)pyruvate + CO2 + NADPH  (cytosol)
   Genes: k141_64_13

14. Prephenate dehydratase, EC 4.2.1.51, 4.2.1.91
   H+ + Prephenate => CO2 + H2O + Phenylpyruvate  (cytosol)
   Genes: k141_64_9

15. Tryptophanase (L-tryptophan), EC 4.1.99.1
   H2O + L-Tryptophan <=> Indole + Ammonium + Pyruvate  (cytosol)

16. Anthranilate phosphoribosyltransferase, EC 2.4.2.18
   Anthranilate + 5-Phospho-alpha-D-ribose 1-diphosphate => Diphosphate + N-(5-Phospho-D-ribosyl)anthranilate  (cytosol)

17. Phosphoribosylanthranilate isomerase (irreversible), EC 5.3.1.24
   N-(5-Phospho-D-ribosyl)anthranilate => 1-(2-Carboxyphenylamino)-1-deoxy-D-ribulose 5-phosphate  (cytosol)

18. Indole-3-glycerol-phosphate synthase, EC 4.1.1.48
   1-(2-Carboxyphenylamino)-1-deoxy-D-ribulose 5-phosphate + H+ => C'-(3-Indolyl)-glycerol 3-phosphate + CO2 + H2O  (cytosol)

19. Tryptophan synthase (indoleglycerol phosphate), EC 4.1.2.8, 4.2.1.20
   C'-(3-Indolyl)-glycerol 3-phosphate => Glyceraldehyde 3-phosphate + Indole  (cytosol)

Subsystem: Tyrosine, Tryptophan, and Phenylalanine Metabolism